# Naphthalene degradation - Brucella melitensis bv. 3 Ether
KEGG pathway bmee00626
Organism: Brucella melitensis bv. 3 Ether (Prokaryotes > Bacteria > Alphaproteobacteria > Brucella)
Projected from a reference pathway through KEGG orthologs, so not all of it need apply to this organism.
Class: Metabolism > Xenobiotics biodegradation and metabolism

Reactions
1-Hydroxymethylnaphthalene => 1-Naphthaldehyde. 1-Hydroxymethylnaphthalene + NAD+ <=> 1-Naphthaldehyde + NADH + H+ (R06917, EC 1.1.1.1). Catalysed by S-(hydroxymethyl)glutathione dehydrogenase / alcohol dehydrogenase: DK62_1280; alcohol dehydrogenase, propanol-preferring: DK62_1212, DK62_363.
(2-Naphthyl)methanol => 2-Naphthaldehyde. (2-Naphthyl)methanol + NAD+ <=> 2-Naphthaldehyde + NADH + H+ (R06927, EC 1.1.1.1). Catalysed by S-(hydroxymethyl)glutathione dehydrogenase / alcohol dehydrogenase: DK62_1280; alcohol dehydrogenase, propanol-preferring: DK62_1212, DK62_363.
